AGORA2 Escherichia coli O104 H4 str C236 11: Vitamin B12 metabolism
Organism: Escherichia coli O104 H4 str C236 11
21 reactions and 14 genes.

1. adenosylcobinamide amidohydrolase (ADCOBASr), EC 3.5.1.90
   adenosyl-cobyric acid + 1-Aminopropan-2-ol <-> Adenosyl cobinamide + H2O  (cytosol)
   Genes: WP_001386777.1

2. Adenosyl cobinamide kinase (ADOCBIK), EC 2.7.1.156
   Adenosyl cobinamide + ATP -> Adenosyl cobinamide phosphate + ADP + H+  (cytosol)
   Genes: EUBG_RS12175 or (WP_000951795.1 or EUBG_RS23405)

3. Adenosyl cobinamide phosphate guanyltransferase (ACBIPGT), EC 2.7.1.156
   Adenosyl cobinamide phosphate + GTP + H+ -> Adenosine-GDP-cobinamide + Diphosphate  (cytosol)
   Genes: 1048256.3.2782_35.peg

4. Adenosylcobalamin 5-phosphate synthase (ADOCBLS), EC 3.1.3.73
   Adenosine-GDP-cobinamide + N1-(alpha-D-ribosyl)-5,6-dimethylbenzimidazole -> Adenosylcobalamin + GMP + H+  (cytosol)
   Genes: 1048256.3.2781_37.peg

5. cob(I)alamin adenosyltransferase (CBLAT), EC 2.5.1.17
   ATP + Cob(I)alamin + H+ <-> Adenosylcobalamin + triphosphate(5-)  (cytosol)

6. Cobinamide adenyltransferase (CBIAT), EC 2.5.1.17
   ATP + Cobinamide + H+ <-> Adenosyl cobinamide + triphosphate(5-)  (cytosol)
   Genes: EUBG_RS16425

7. Adenosyl cobinamide kinase (GTP) (ADOCBIK2), EC 2.7.1.156
   Adenosyl cobinamide + GTP -> Adenosyl cobinamide phosphate + GDP + H+  (cytosol)
   Genes: EUBG_RS12175 or (WP_000951795.1 or EUBG_RS23405)

8. adenosylcobinamide-phosphate synthase (ADCPS1), EC 6.3.1.10
   adenosyl-cobyric acid + 1-Aminopropan-2-ol + ATP -> Adenosyl cobinamide + ADP + H+ + phosphate  (cytosol)
   Genes: 1048256.3.1686.peg

9. adenosylcobinamide-phosphate synthase (ADCPS2), EC 6.3.1.10
   adenosyl-cobyric acid + D-1-Aminopropan-2-ol O-phosphate + ATP -> Adenosyl cobinamide phosphate + ADP + H+ + phosphate  (cytosol)
   Genes: 1048256.3.1686.peg

10. precorrin-4 C11-methyltransferase (CPC4MT), EC 2.1.1.133
   S-Adenosyl-L-methionine + cobalt-precorrin 4 -> S-Adenosyl-L-homocysteine + cobalt-precorrin 5 + H+  (cytosol)

11. S adenosyl L methionine precorrin 1 C methyltransferase (P1CM)
   S-Adenosyl-L-methionine + Precorrin 1 <-> S-Adenosyl-L-homocysteine + dihydrosirohydrochlorin  (cytosol)
   Genes: EUBG_RS05045

12. S adenosyl L methionine uroporphyrinogen III C methyltransferase (UPP3MT3)
   S-Adenosyl-L-methionine + Uroporphyrinogen III <-> S-Adenosyl-L-homocysteine + H+ + Precorrin 1  (cytosol)
   Genes: EUBG_RS05045

13. sirohydrochlorin dehydrogenase (NAD) (SHCHD2), EC 1.3.1.76, 2.1.1.107
   dihydrosirohydrochlorin + NAD+ -> H+ + NADH + sirohydrochlorin  (cytosol)
   Genes: 1048256.3.4281_1.peg or 1048256.3.4281_1.peg

14. sirohydrochlorin ferrochelatase (SHCHF), EC 2.1.1.107, 1.3.1.76, 4.99.1.4
   Fe2+ + sirohydrochlorin -> 3 H+ + Siroheme  (cytosol)
   Genes: EUBG_RS05045

15. precorrin-5 C1-methyltransferase (CPC5MT), EC 2.1.1.-
   S-Adenosyl-L-methionine + cobalt-precorrin 5 + H2O -> Acetaldehyde + S-Adenosyl-L-homocysteine + cobalt-precorrin 6 + H+  (cytosol)

16. Oxygen Independent coproporphyrinogen-III oxidase (CPPPGO2), EC 1.3.99.22
   2 S-Adenosyl-L-methionine + Coproporphyrinogen III -> 2 CO2 + 2 5-Deoxyadenosine + 2 L-methionine + Protoporphyrinogen IX  (cytosol)
   Genes: EUBG_RS02145

17. protoporphyrinogen oxidase (anaerobic) (PPPGO3), EC 1.3.3.4
   3 Fumarate + Protoporphyrinogen IX -> Protoporphyrin + 3 Succinate  (cytosol)
   Genes: EUBG_RS02200

18. cob(II)yrinic acid a,c-diamide reductase (CYRDAR), EC 1.16.8.1
   2 Cob(II)yrinate a,c diamide + NADH -> 2 Cob(I)yrinate a,c diamide + H+ + NAD+  (cytosol)

19. cob(I)yrinic acid a,c-diamide adenosyltransferase (CYRDAAT), EC 2.5.1.17
   ATP + Cob(I)yrinate a,c diamide + H+ -> Adenosyl cobyrinate diamide + triphosphate(5-)  (cytosol)
   Genes: 1048256.3.1895_29.peg

20. L threonine kinase (LTHRK), EC 2.7.1.177
   ATP + L-threonine -> ADP + H+ + L-Threonine O-3-phosphate  (cytosol)

21. alpha-ribazole 5-phosphate phosphatase (RZ5PP), EC 3.1.3.-
   N1-(5-Phospho-alpha-D-ribosyl)-5,6-dimethylbenzimidazole + H2O -> phosphate + N1-(alpha-D-ribosyl)-5,6-dimethylbenzimidazole  (cytosol)
   Genes: EUBG_RS20620